One subsystem of SRR9275023.asm1 (Gibbons-Lab/2021_microbiome_course_data), a genome-scale metabolic model of an organism or community that the file does not name: 24 reactions and 25 genes.
The model file names no subsystems; reactions are grouped by the subsystem or pathway that their identifiers have in BiGG, VMH, KEGG or MetaCyc, so a group may be only a fragment of its pathway.

1. Alcohol dehydrogenase (ethanol, NADP), EC 1.1.1.1, 1.1.1.184, 1.1.1.2, 1.1.1.21, 1.1.1.71
   Ethanol + NADP+ ⇌ Acetaldehyde + H+ + NADPH  (cytosol)
   Genes: k141_55_1 or k141_62_25 or k141_72_83
   KEGG R00746; MetaNetX MNXR95726

2. Enolase, EC 4.2.1.11
   D-Glycerate 2-phosphate ⇌ H2O + Phosphoenolpyruvate  (cytosol)
   Genes: k141_51_52
   Rhea 10164, 10165; KEGG R00658; MetaNetX MNXR97932

3. Pyruvate kinase, EC 2.7.1.40
   ADP + H+ + Phosphoenolpyruvate → ATP + Pyruvate  (cytosol)
   Genes: k141_51_18
   Rhea 18157, 18158; KEGG R00200; MetaNetX MNXR103371

4. L-lactate dehydrogenase, EC 1.1.1.27
   L-Lactate + NAD+ ⇌ H+ + NADH + Pyruvate  (cytosol)
   Genes: k141_31_12 or k141_55_17 or (k141_31_12 and k141_55_17)
   Rhea 23444, 23445; KEGG R00703; MetaNetX MNXR101040

5. Pyruvate dehydrogenase, EC 1.2.1.51, 1.2.4.1, 1.8.1.4, 2.3.1.12
   CoA + NAD+ + Pyruvate → Acetyl-CoA + CO2 + NADH  (cytosol)
   Genes: k141_60_7 or k141_70_3
   Rhea 28042, 28043; KEGG R00209; MetaNetX MNXR102425

6. Fructose-bisphosphate aldolase, EC 4.1.2.13
   D-Fructose 1,6-bisphosphate ⇌ Dihydroxyacetone phosphate + Glyceraldehyde 3-phosphate  (cytosol)
   Genes: k141_73_6
   Rhea 14729, 14730; KEGG R01068; MetaNetX MNXR99459

7. Triose-phosphate isomerase, EC 5.3.1.1
   Dihydroxyacetone phosphate ⇌ Glyceraldehyde 3-phosphate  (cytosol)
   Genes: k141_31_14 or k141_31_15
   Rhea 18585, 18586; KEGG R01015; MetaNetX MNXR104918

8. Glyceraldehyde-3-phosphate dehydrogenase, EC 1.2.1.12, 1.2.1.59
   Glyceraldehyde 3-phosphate + NAD+ + Phosphate ⇌ 3-Phospho-D-glyceroyl phosphate + H+ + NADH  (cytosol)
   Genes: k141_55_65
   Rhea 10300, 10301; KEGG R01061; MetaNetX MNXR100040

9. Glyceraldehyde-3-phosphate dehydrogenase (NAD(P)+) (phosphorylating), EC 1.2.1.13, 1.2.1.59
   3-Phospho-D-glyceroyl phosphate + H+ + NADPH → Glyceraldehyde 3-phosphate + NADP+ + Phosphate  (cytosol)
   Genes: k141_55_65
   Rhea 10296, 10297; KEGG R01063; MetaNetX MNXR100041

10. Phosphoglycerate kinase, EC 2.7.2.3
   3-Phospho-D-glycerate + ATP ⇌ 3-Phospho-D-glyceroyl phosphate + ADP  (cytosol)
   Genes: k141_31_15
   Rhea 14801, 14802; KEGG R01512; MetaNetX MNXR102538

11. Fructose-bisphosphatase, EC 3.1.3.11
   D-Fructose 1,6-bisphosphate + H2O → D-Fructose 6-phosphate + Phosphate  (cytosol)
   Genes: k141_32_26 or k141_57_42
   Rhea 11064, 11065; MetaNetX MNXR99465

12. Glucose 6 phosphate isomerase, EC 5.3.1.9
   Beta D glucose 6 phosphate ⇌ D-Fructose 6-phosphate  (cytosol)
   Genes: k141_41_34
   KEGG R03321; MetaNetX MNXR99910

13. Glucose-6-phosphate isomerase, EC 5.3.1.9
   D-Glucose 6-phosphate ⇌ D-Fructose 6-phosphate  (cytosol)
   Genes: k141_41_34
   MetaNetX MNXR102535

14. Glucose-6-phosphateisomerase,glycosome
   Alpha-D-glucose 6 phosphate ⇌ D-Fructose 6-phosphate  (cytosol)
   Genes: k141_41_34

15. Glucose-1-phosphatase, EC 3.1.3.10
   D-Glucose 1-phosphate + H2O → D-Glucose + Phosphate  (cytosol)
   Genes: k141_32_26 or k141_51_69
   Rhea 19933, 19934; KEGG R00304; MetaNetX MNXR99844

16. GalMr_2
   Alpha D-glucose ⇌ D-Glucose  (cytosol)

17. Hexokinase (D-glucose:ATP), EC 2.7.1.1, 2.7.1.2
   ATP + D-Glucose → ADP + D-Glucose 6-phosphate + H+  (cytosol)
   Genes: k141_33_42 or k141_57_107
   Rhea 17825, 17826; KEGG R00299; MetaNetX MNXR100612

18. Glucose-6-phosphate phosphatase, EC 3.1.3.58, 3.1.3.9
   D-Glucose 6-phosphate + H2O → D-Glucose + Phosphate  (cytosol)
   Genes: k141_51_69 or k141_57_107
   Rhea 16689, 16690; KEGG R00303; MetaNetX MNXR99912

19. Glycine-cleavage complex, EC 1.8.1.4
   Dihydrolipolprotein H2S2X + NAD+ → H+ + Lipoylprotein S2X + NADH  (cytosol)
   Genes: k141_60_7 or k141_70_3 or (k141_20_18 and k141_70_3)
   KEGG R03815; MetaNetX MNXR100069

20. Glucose-1-phosphate adenylyltransferase, EC 2.7.7.27
   ATP + D-Glucose 1-phosphate + H+ → ADPglucose + Diphosphate  (cytosol)
   Genes: k141_32_171
   Rhea 12120, 12121; KEGG R00948; MetaNetX MNXR100243

21. Glucokinase/hexokinase (glc-A)
   ATP + Alpha D-glucose → ADP + Alpha-D-glucose 6 phosphate + H+  (cytosol)
   Genes: k141_33_42

22. Phosphoglycerate mutase, EC 5.4.2.1, 5.4.2.11, 5.4.2.12
   D-Glycerate 2-phosphate ⇌ 3-Phospho-D-glycerate  (cytosol)
   Genes: k141_32_190 or k141_33_7
   Rhea 15901, 15902; KEGG R01518; MetaNetX MNXR102547

23. 1,4-alpha-glucan branching enzyme (glycogen -> bglycogen), EC 2.4.1.18
   Glycogen C6H10O5 → Branching glycogen  (cytosol)
   Genes: k141_51_29
   MetaNetX MNXR100155

24. Glycogen debranching enzyme (bglycogen -> glycogen), EC 2.4.1.18
   Branching glycogen → Glycogen C6H10O5  (cytosol)
   Genes: k141_26_27
   MetaNetX MNXR100155

Genes: k141_55_1, k141_62_25, k141_72_83, k141_51_52, k141_73_6, k141_32_26, k141_57_42, k141_51_69, k141_41_34, k141_57_107, k141_55_65, k141_60_7, k141_70_3, k141_20_18, k141_51_29, k141_26_27, k141_32_171, k141_33_42, k141_31_12, k141_55_17, k141_31_15, k141_32_190, k141_33_7, k141_51_18, k141_31_14

Subsystem: Glycolysis / Gluconeogenesis